AGORA2 Blautia wexlerae AGR2146: Alanine and aspartate metabolism
Organism: Blautia wexlerae AGR2146
8 reactions and 8 genes.

reaction | equation | compartment | EC | gene rule | PMID
Alanine Racemase | L-alanine <=> D-alanine | cytosol | 5.1.1.1 | G599_RS0100255 | -
D-alanine--D-alanine ligase (EC 6.3.2.4) | 2 D-alanine + ATP => ADP + D-Alanyl-D-alanine + H+ + phosphate | cytosol | 6.3.2.4 | - | -
Argininosuccinate Synthase | L-aspartate + ATP + L-citrulline => AMP + N(omega)-(L-Arginino)succinate + H+ + Diphosphate | cytosol | 6.3.4.5 | G599_RS0111565 | -
Argininosuccinate Lyase | N(omega)-(L-Arginino)succinate <=> L-arginine + Fumarate | cytosol | 4.3.2.1 | G599_RS0110020 | -
Asparagine Synthase (Glutamine-Hydrolysing) | L-aspartate + ATP + L-glutamine + H2O => AMP + L-asparagine + L-glutamate + H+ + Diphosphate | cytosol | 6.3.5.4 | G599_RS0107380 | -
Aspartate Transaminase | 2-Oxoglutarate + L-aspartate <=> L-glutamate + Oxaloacetate | cytosol | 2.6.1.1 | G599_RS0108145 or G599_RS0115455 | -
asparagine synthetase | L-aspartate + ATP + Ammonium => AMP + L-asparagine + H+ + Diphosphate | cytosol | 6.3.1.1 | G599_RS0101080 | -
L-aspartase | L-aspartate => Fumarate + Ammonium | cytosol | 4.3.1.1 | G599_RS0106850 | -